Pentose phosphate pathway in Streptococcus agalactiae CCUG 49086
Subsystem of AGORA2 Streptococcus agalactiae CCUG 49086, a genome-scale metabolic model of Streptococcus agalactiae CCUG 49086, version 2.01. It holds 17 reactions and 27 genes.

- 5-Dehydro-D-gluconate + proton + Nicotinamide adenine dinucleotide phosphate - reduced <-> D-gluconate + Nicotinamide adenine dinucleotide phosphate in the cytosol. 5-dehydro-D-gluconate reductase (EC 1.1.1.69), encoded by dhuD.
- ATP + 2-deoxy-D-ribose -> 2-deoxy-D-ribose 5-phosphate(2-) + ADP + proton in the cytosol. Deoxyribokinase (EC 2.7.1.15), encoded by SAG0078_RS120875 or WP_000065861.1.
- 2-deoxy-D-ribose 5-phosphate(2-) <-> Acetaldehyde + Glyceraldehyde 3-phosphate in the cytosol. 2-Deoxy-D-ribose-5-phosphate acetaldehyde-lyase (EC 4.1.2.4), encoded by SAG0078_RS111825.
- 2-Dehydro-3-deoxy-D-gluconate 6-phosphate <-> Glyceraldehyde 3-phosphate + Pyruvate in the cytosol. 2-dehydro-3-deoxy-D-gluconate-6-phosphate (EC 4.1.2.14), encoded by 1105270.3.1320_1.peg or 1105270.3.504_1.peg.
- Glyceraldehyde 3-phosphate + Sedoheptulose 7-phosphate <-> D-Erythrose 4-phosphate + D-Fructose 6-phosphate in the cytosol. Transaldolase (EC 2.2.1.2), encoded by 1105270.3.1228_41.peg.
- Sedoheptulose 1,7-bisphosphate <-> Dihydroxyacetone phosphate + D-Erythrose 4-phosphate in the cytosol. Sedoheptulose 1,7-bisphosphate D-glyceraldehyde-3-phosphate-lyase (EC 4.1.2.13), encoded by SAG0078_RS120915.
- D-Erythrose 4-phosphate + D-xylulose 5-phosphate(2-) <-> D-Fructose 6-phosphate + Glyceraldehyde 3-phosphate in the cytosol. Transketolase (EC 2.2.1.1), encoded by 1105270.3.1672_42.peg or 1105270.3.675_44.peg or 1105270.3.676_43.peg.
- alpha-D-Ribose 5-phosphate + D-xylulose 5-phosphate(2-) <-> Glyceraldehyde 3-phosphate + Sedoheptulose 7-phosphate in the cytosol. Transketolase (EC 2.2.1.1), encoded by 1105270.3.1672_42.peg or 1105270.3.675_44.peg or 1105270.3.676_43.peg.
- ATP + Sedoheptulose 7-phosphate -> ADP + proton + Sedoheptulose 1,7-bisphosphate in the cytosol. ATPSedoheptulose 7-phosphate 1-phosphotransferase (EC 2.7.1.11), encoded by (WP_000820830.1 or SAG0078_RS116640) or SAG0078_RS115245.
- Sedoheptulose + ATP <-> Sedoheptulose 1-phosphate + ADP + proton in the cytosol. ATP:Sedoheptulose 1-Phosphotransferase (EC 2.7.1.3), encoded by SAG0078_RS116685.
- ATP + D-ribose -> ADP + proton + alpha-D-Ribose 5-phosphate in the cytosol. Ribokinase (EC 2.7.1.15), encoded by SAG0078_RS120875 or WP_000065861.1.
- ATP + alpha-D-Ribose 5-phosphate <-> AMP + proton + 5-Phospho-alpha-D-ribose 1-diphosphate in the cytosol. Phosphoribosylpyrophosphate Synthetase (EC 2.7.6.1), encoded by SAG0078_RS116145 or SAG0078_RS117430.
- alpha-D-Ribose 5-phosphate <-> D-ribulose 5-phosphate(2-) in the cytosol. Ribose-5-Phosphate Isomerase (EC 5.3.1.6), encoded by 1105270.3.346_39.peg.
- D-ribulose 5-phosphate(2-) <-> D-xylulose 5-phosphate(2-) in the cytosol. Ribulose 5-Phosphate 3-Epimerase (EC 5.1.3.1), encoded by (rpe or SAG0078_RS113820) or (SAG0078_RS119390 or WP_000139163.1).
- hydrogenphosphate + D-xylulose 5-phosphate(2-) -> Acetyl phosphate + Glyceraldehyde 3-phosphate + Water in the cytosol. D-Xylulose 5-phosphate D-glyceraldehyde-3-phosphate-lyase (EC 4.1.2.22), encoded by SAG0078_RS115380 or WP_001288407.1.
- ATP + D-ribulose -> ADP + proton + D-ribulose 5-phosphate(2-) in the cytosol. D-Ribulokinase (EC 2.7.1.47), encoded by SAG0078_RS115590 or WP_000280416.1.
- ATP + D-xylulose -> ADP + proton + D-xylulose 5-phosphate(2-) in the cytosol. Xylulokinase (EC 2.7.1.17), encoded by SAG0078_RS115360.

Genes: dhuD, SAG0078_RS120875, WP_000065861.1, SAG0078_RS111825, 1105270.3.1320_1.peg, 1105270.3.504_1.peg, SAG0078_RS120915, SAG0078_RS116685, WP_000820830.1, SAG0078_RS116640, SAG0078_RS115245, SAG0078_RS116145, SAG0078_RS117430, SAG0078_RS115590, WP_000280416.1, rpe, SAG0078_RS113820, SAG0078_RS119390, WP_000139163.1, 1105270.3.346_39.peg, 1105270.3.1228_41.peg, 1105270.3.1672_42.peg, 1105270.3.675_44.peg, 1105270.3.676_43.peg, SAG0078_RS115380, WP_001288407.1, SAG0078_RS115360